Methionine Metabolism in Escherichia coli str. K-12 substr. MG1655
Subsystem of iteration3_140601_iDM2014 (dmccloskey/SBaaS), a genome-scale metabolic model of Escherichia coli str. K-12 substr. MG1655. It holds 12 reactions and 11 genes.

- L-Homoserine + Succinyl-CoA + H2O + L-Cysteine => Pyruvate + Coenzyme A + Ammonium + Succinate + L-Homocysteine + H+ in the cytoplasm. hom-L_and_cyst-L_to_pyr_hcys-L, no gene assigned.
- S-Adenosyl-L-methionine + L-Homocysteine => L-Methionine + S-Adenosyl-L-homocysteine + H+ in the cytoplasm. homocysteine S-methyltransferase (EC 2.1.1, 2.1.1.10), encoded by mmuM.
- H2O + S-Adenosyl-L-homocysteine => S-Ribosyl-L-homocysteine + Adenine in the cytoplasm. S-adenosylhomocysteine nucleosidase (EC 3.2.2.9), encoded by mtn.
- S-Ribosyl-L-homocysteine => 4,5-dihydroxy-2,3-pentanedione + L-Homocysteine in the cytoplasm. S-ribosylhomocysteine cleavage enzyme (EC 4.4.1.21), encoded by luxS.
- 4,5-dihydroxy-2,3-pentanedione => (2R,4S)-2-methyl-2,4-dihydroxydihydrofuran-3-one in the cytoplasm. 4,5-dihydroxy-2,3-pentanedione cyclization (spontaneous), spontaneous (no gene).
- H2O + (2R,4S)-2-methyl-2,4-dihydroxydihydrofuran-3-one => (2R,4S)-2-methyl-2,3,3,4-tetrahydroxytetrahydrofuran in the cytoplasm. (2R,4S)-2-methyl-2,3,3,4-tetrahydroxytetrahydrofuran synthesis (spontaneous), spontaneous (no gene).
- 5-Methyltetrahydrofolate + L-Homocysteine => 5,6,7,8-Tetrahydrofolate + L-Methionine + H+ in the cytoplasm. methionine synthase (EC 2.1.1.13), encoded by metH or metE.
- L-Methionine + H2O + ATP => Phosphate + Diphosphate + S-Adenosyl-L-methionine in the cytoplasm. methionine adenosyltransferase (EC 2.5.1.6), encoded by metK.
- L-Methionine + Hydrogen peroxide => H2O + L-Methionine Sulfoxide in the cytoplasm. methionine oxidation (spontaneous), spontaneous (no gene).
- L-Methionine Sulfoxide + Reduced thioredoxin => Oxidized thioredoxin + L-Methionine + H2O in the cytoplasm. L-methionine-S-oxide reductase (EC 1.8.4.13, 1.8.4.14), encoded by (msrA and trxC) or (msrA and trxA) or (bisC and trxC) or (bisC and trxA).
- Hydrogen peroxide + L-Methionine => H2O + L-methionine-R-sulfoxide in the cytoplasm. methionine oxidation 2 (spontaneous), spontaneous (no gene).
- Reduced thioredoxin + L-methionine-R-sulfoxide => Oxidized thioredoxin + L-Methionine + H2O in the cytoplasm. L-methionine-R-sulfoxide reductase (EC 1.8.4.14), encoded by (msrB and trxC) or (msrB and trxA).

Genes: mtn, mmuM, metK, metH, metE, msrA, trxC, trxA, bisC, msrB, luxS